Pathway: Homologous recombination - Shigella flexneri 8401 (serotype 5b)
KEGG pathway sfv03440
Organism: Shigella flexneri 8401 (serotype 5b) (Prokaryotes > Bacteria > Enterobacteria > Shigella)
Projected from a reference pathway through KEGG orthologs, so not all of it need apply to this organism.
Class: Genetic Information Processing > Replication and repair

Homologous recombination (HR) is essential for the accurate repair of DNA double-strand breaks (DSBs), potentially lethal lesions. HR takes place in the late S-G2 phase of the cell cycle and involves the generation of a single-stranded region of DNA, followed by strand invasion, formation of a Holliday junction, DNA synthesis using the intact strand as a template, branch migration and resolution. It is investigated that RecA/Rad51 family proteins play a central role. The breast cancer susceptibility protein Brca2 and the RecQ helicase BLM (Bloom syndrome mutated) are tumor suppressors that maintain genome integrity, at least in part, through HR.

## Genes
  recJ (SFV_2940): Single-stranded-DNA-specific exonuclease recJ [K07462; EC 3.1.-.-]
  ssb (SFV_4154): ssDNA-binding protein [K03111]
  recF (SFV_3812): ssDNA and dsDNA binding, ATP binding [K03629]
  recO (SFV_2628): protein interacts with RecR and possibly RecF proteins [K03584]
  recR (SFV_0445): recombination and repair [K06187]
  recA (SFV_2806): recombinase A [K03553]
  polA (SFV_3637): DNA polymerase I [K02335; EC 2.7.7.7]
  ruvA (SFV_1863): Holliday junction helicase [K03550]
  ruvB (SFV_1862): Holliday junction helicase [K03551; EC 5.6.2.4]
  ruvC (SFV_1865): Holliday junction nuclease [K01159; EC 3.1.21.10]
  recG (SFV_3877): ATP-dependent DNA helicase recG [K03655; EC 5.6.2.4]
  recB (SFV_2898): ATP-dependent dsDNA/ssDNA exonuclease V subunit [K03582; EC 3.1.11.5]
  recC (SFV_2900): ATP-dependent dsDNA/ssDNA exonuclease V subunit [K03583; EC 3.1.11.5]
  recD (SFV_2897): ATP-dependent dsDNA/ssDNA exonuclease V subunit [K03581; EC 3.1.11.5]
  dnaE (SFV_0167): DNA polymerase III, alpha subunit [K02337; EC 2.7.7.7]
  dnaN (SFV_3811): DNA polymerase III, beta-subunit [K02338; EC 2.7.7.7]
  dnaX (SFV_0443): DNA polymerase III, tau and gamma subunits [K02343; EC 2.7.7.7]
  holA (SFV_0686): DNA polymerase III, delta subunit [K02340; EC 2.7.7.7]
  holB (SFV_1119): DNA polymerase III, delta prime subunit [K02341; EC 2.7.7.7]
  dnaQ (SFV_0198): DNA polymerase III, epsilon subunit [K02342; EC 2.7.7.7]
  holE (SFV_1844): DNA polymerase III, theta subunit [K02345; EC 2.7.7.7]
  holC (SFV_4234): DNA polymerase III, chi subunit [K02339; EC 2.7.7.7]
  holD (SFV_4406): DNA polymerase III, psi subunit [K02344; EC 2.7.7.7]
  priA (SFV_4006): primosome assembly protein PriA [K04066; EC 5.6.2.4]
  priC (SFV_0440): primosomal replication protein N' [K04067]
  dnaT (SFV_4393): primosomal protein I [K02317]
